Cardiolipin Biosynthesis CL(20:1(11Z)/20:1(11Z)/20:4(5Z,8Z,11Z,14Z)/20:4(8Z,11Z,14Z,17Z)) (SMP0099982, PW101005)

Organism: Drosophila melanogaster
Category: Metabolite Pathway / Metabolic

Summary
Cardiolipin (CL) is an important component of the inner mitochondrial membrane where it constitutes about 20% of the total lipid composition. It is essential for the optimal function of numerous enzymes that are involved in mitochondrial energy metabolism (Wikipedia). Cardiolipin biosynthesis occurs mainly in the mitochondria, but there also exists an alternative synthesis route for CDP-diacylglycerol that takes place in the endoplasmic reticulum. This second route may supplement this pathway. All membrane-localized enzymes are coloured dark green in the image. First, dihydroxyacetone phosphate (or glycerone phosphate) from glycolysis is used by the cytosolic enzyme glycerol-3-phosphate dehydrogenase [NAD(+)] to synthesize sn-glycerol 3-phosphate. Second, the mitochondrial outer membrane enzyme glycerol-3-phosphate acyltransferase esterifies an acyl-group to the sn-1 position of sn-glycerol 3-phosphate to form 1-acyl-sn-glycerol 3-phosphate (lysophosphatidic acid or LPA). Third, the enzyme 1-acyl-sn-glycerol-3-phosphate acyltransferase converts LPA into phosphatidic acid (PA or 1,2-diacyl-sn-glycerol 3-phosphate) by esterifying an acyl-group to the sn-2 position of the glycerol backbone. PA is then transferred to the inner mitochondrial membrane to continue cardiolipin synthesis. Fourth, magnesium-dependent phosphatidate cytidylyltransferase catalyzes the conversion of PA into CDP-diacylglycerol. Fifth, CDP-diacylglycerol--glycerol-3-phosphate 3-phosphatidyltransferase synthesizes phosphatidylglycerophosphate (PGP). Sixth, phosphatidylglycerophosphatase and protein-tyrosine phosphatase dephosphorylates PGP to form phosphatidylglycerol (PG). Last, cardiolipin synthase catalyzes the synthesis of cardiolipin by transferring a phosphatidyl group from a second CDP-diacylglycerol to PG. It requires a divalent metal cation cofactor.

Reactions
1. NADH + Dihydroxyacetone phosphate + Hydrogen Ion => NAD + Glycerol 3-phosphate; catalysed by Glycerol-3-phosphate dehydrogenase [NAD(+)], cytoplasmic (Gpdh)
2. Gondoyl-CoA + Glycerol 3-phosphate => Coenzyme A + LPA(20:1(11Z)/0:0); catalysed by BcDNA.GH07066 (mino)
3. Gondoyl-CoA + LPA(20:1(11Z)/0:0) => Coenzyme A + PA(20:1(11Z)/20:1(11Z)); catalysed by 1-acyl-sn-glycerol-3-phosphate acyltransferase (Agpat1)
4. Transport: PA(20:1(11Z)/20:1(11Z)) [Mitochondrial Outer Membrane] => PA(20:1(11Z)/20:1(11Z)) [Mitochondrial Inner Membrane]
5. Cytidine triphosphate + PA(20:1(11Z)/20:1(11Z)) => CDP-DG(20:1(11Z)/20:1(11Z)) + Pyrophosphate; catalysed by Phosphatidate cytidylyltransferase (CdsA-RA); EC 2.7.7.41
6. CDP-DG(20:1(11Z)/20:1(11Z)) + Glycerol 3-phosphate => Cytidine monophosphate + PGP(20:1(11Z)/20:1(11Z)); catalysed by CDP-diacylglycerol--glycerol-3-phosphate 3-phosphatidyltransferase (PL D); EC 2.7.8.5
7. Water + PGP(20:1(11Z)/20:1(11Z)) => PG(20:1(11Z)/20:1(11Z)) + Phosphate; catalysed by Phosphatidylglycerophosphatase and protein-tyrosine phosphatase 1 (PTPMT1)
8. PG(20:1(11Z)/20:1(11Z)) + CDP-DG(20:4(5Z,8Z,11Z,14Z)/20:4(8Z,11Z,14Z,17Z)) => Cytidine monophosphate + CL(20:1(11Z)/20:1(11Z)/20:4(5Z,8Z,11Z,14Z)/20:4(8Z,11Z,14Z,17Z)); catalysed by Probable cardiolipin synthase (CMP-forming) (CLS)

Linked pathways
Glycolysis via Dihydroxyacetone phosphate

Proteins
Phosphatidate cytidylyltransferase (CdsA-RA, B6IDT4); BcDNA.GH07066 (mino, Q9Y137); 1-acyl-sn-glycerol-3-phosphate acyltransferase (Agpat1, Q9VYJ4); Glycerol-3-phosphate dehydrogenase [NAD(+)], cytoplasmic (Gpdh, Q9VML0); CDP-diacylglycerol--glycerol-3-phosphate 3-phosphatidyltransferase (PL D, Q9VE36); Phosphatidylglycerophosphatase and protein-tyrosine phosphatase 1 (PTPMT1, Q9VCI6); Probable cardiolipin synthase (CMP-forming) (CLS, Q9VBN4)

Metabolites
CDP-DG(20:1(11Z)/20:1(11Z)); CDP-DG(20:4(5Z,8Z,11Z,14Z)/20:4(8Z,11Z,14Z,17Z)); CL(20:1(11Z)/20:1(11Z)/20:4(5Z,8Z,11Z,14Z)/20:4(8Z,11Z,14Z,17Z)); Coenzyme A; Cytidine monophosphate; Cytidine triphosphate; Dihydroxyacetone phosphate; Glycerol 3-phosphate; Gondoyl-CoA; Hydrogen Ion; LPA(20:1(11Z)/0:0); NAD; NADH; PA(20:1(11Z)/20:1(11Z)); PG(20:1(11Z)/20:1(11Z)); PGP(20:1(11Z)/20:1(11Z)); Phosphate; Pyrophosphate; Water

References
PMID 21676256, PMID 22409430, PMID 21985965, PMID 10731132, PMID 12537568, PMID 12537572